One subsystem of HS (PaulineGHG/aucomana), a genome-scale metabolic model of an organism or community that the file does not name: 3 reactions and 3 genes.

1. S-(hydroxymethyl)glutathione synthase
   formaldehyde + glutathione => S-(hydroxymethyl)glutathione  (cytosol)

2. S-(hydroxymethyl)glutathione dehydrogenase/class III alcohol dehydrogenase
   NAD(P)+ + S-(hydroxymethyl)glutathione => S-formylglutathione + NAD(P)H + H+  (cytosol)
   Genes: CP000802_1_0421

3. S-formylglutathione hydrolase
   S-formylglutathione + H2O => H+ + formate + glutathione  (cytosol)
   Genes: (CP000802_1_2278) or (CP000802_1_0420)

Genes: CP000802_1_0421, CP000802_1_2278, CP000802_1_0420

Subsystem: formaldehyde oxidation II (glutathione-dependent)